# Pyrimidine metabolism - Pseudomonas sp. MM213
KEGG pathway psmd00240
Organism: Pseudomonas sp. MM213 (Prokaryotes > Bacteria > other Gammaproteobacteria > Pseudomonas)
The steps and any description are KEGG's general ones. This genome's genes are matched to them by orthology.
Only part of this genome's gene assignments is listed here.
Class: Metabolism > Nucleotide metabolism

## Pyrimidine deoxyribonucleotide biosynthesis, UDP => dTTP (module M00938, partly present)
1. UDP => dUDP. Reaction R02018.
2. dUDP <=> dUTP. ATP + dUDP <=> ADP + dUTP (R02331, EC 2.7.4.6). Catalysed by nucleoside-diphosphate kinase: ndk (K5R88_26285).
3. dUTP => dUMP. dUTP + H2O <=> dUMP + Diphosphate (R02100, EC 3.6.1.23). Catalysed by dUTP diphosphatase: dut (K5R88_20225).
4. dUMP => dTMP. Reaction R02101 or R06613.
5. dTMP => dTDP. ATP + dTMP <=> ADP + dTDP (R02094, EC 2.7.4.9). Catalysed by dTMP kinase: tmk (K5R88_13050).
6. dTDP <=> dTTP. ATP + dTDP <=> ADP + dTTP (R02093, EC 2.7.4.6). Catalysed by nucleoside-diphosphate kinase: ndk.

## Pyrimidine ribonucleotide biosynthesis, UMP => UDP/UTP,CDP/CTP (module M00052, partly present)
1. UMP <=> UDP. ATP + UMP <=> ADP + UDP (R00158, EC 2.7.4.22). Catalysed by uridylate kinase: pyrH (K5R88_27045).
2. UDP <=> UTP. ATP + UDP <=> ADP + UTP (R00156, EC 2.7.4.6). Catalysed by nucleoside-diphosphate kinase: ndk.
3. UTP => CTP. Reaction R00571 or R00573.
4. CTP <=> CDP. ATP + CDP <=> ADP + CTP (R00570, EC 2.7.4.6). Catalysed by nucleoside-diphosphate kinase: ndk.

## Further reactions
- Uracil <=> 5,6-Dihydrouracil. 5,6-Dihydrouracil + NAD+ <=> Uracil + NADH + H+ (R00977, EC 1.3.1.1). Catalysed by dihydropyrimidine dehydrogenase (NAD+) subunit PreA: preA (K5R88_04190).
- 5,6-Dihydrouracil <=> 3-Ureidopropionate. 5,6-Dihydrouracil + H2O <=> 3-Ureidopropionate (R02269, EC 3.5.2.2). Catalysed by dihydropyrimidinase: hydA (K5R88_04200).
- Thymine <=> (R)-5,6-Dihydrothymine. (R)-5,6-Dihydrothymine + NAD+ <=> Thymine + NADH + H+ (R11026, EC 1.3.1.1). Catalysed by dihydropyrimidine dehydrogenase (NAD+) subunit PreA: preA.
- (R)-5,6-Dihydrothymine <=> (R)-3-Ureidoisobutyrate. (R)-5,6-Dihydrothymine + H2O <=> (R)-3-Ureidoisobutyrate (R03055, EC 3.5.2.2). Catalysed by dihydropyrimidinase: hydA.
- L-Glutamine => Carbamoyl phosphate. 2 ATP + L-Glutamine + HCO3- + H2O <=> 2 ADP + Orthophosphate + L-Glutamate + Carbamoyl phosphate (R00575, EC 6.3.5.5). Catalysed by carbamoyl-phosphate synthase large subunit: carB (K5R88_24935); carbamoyl-phosphate synthase small subunit: carA (K5R88_24930).
- Orotate + 5-Phospho-alpha-D-ribose 1-diphosphate <=> Orotidine 5'-phosphate. Orotidine 5'-phosphate + Diphosphate <=> Orotate + 5-Phospho-alpha-D-ribose 1-diphosphate (R01870, EC 2.4.2.10). Catalysed by orotate phosphoribosyltransferase: pyrE (K5R88_20240).
- Orotidine 5'-phosphate => UMP. Orotidine 5'-phosphate <=> UMP + CO2 (R00965, EC 4.1.1.23). Catalysed by orotidine-5'-phosphate decarboxylase: pyrF (K5R88_13290).
- Uracil => UMP. UMP + Diphosphate <=> Uracil + 5-Phospho-alpha-D-ribose 1-diphosphate (R00966, EC 2.4.2.9). Catalysed by uracil phosphoribosyltransferase: upp (K5R88_15880); pyrimidine operon attenuation protein / uracil phosphoribosyltransferase: pyrR (K5R88_18885).
- UMP => Uridine. UMP + H2O <=> Uridine + Orthophosphate (R00963, EC 3.1.3.5). Catalysed by 5'/3'-nucleotidase: surE (K5R88_27175).
- UMP => Uracil. UMP + H2O <=> Uracil + D-Ribose 5-phosphate (R12955, EC 3.2.2.10). Catalysed by pyrimidine/purine-5'-nucleotide nucleosidase: ppnN (K5R88_03280).
- dUMP => dUDP. ATP + dUMP <=> ADP + dUDP (R02098, EC 2.7.4.9). Catalysed by dTMP kinase: tmk.
- dUMP => Deoxyuridine. dUMP + H2O <=> Deoxyuridine + Orthophosphate (R02102, EC 3.1.3.5). Catalysed by 5'/3'-nucleotidase: surE.
- dTMP => Thymidine. dTMP + H2O <=> Thymidine + Orthophosphate (R01569, EC 3.1.3.5). Catalysed by 5'/3'-nucleotidase: surE.
- dTMP => Thymine. dTMP + H2O <=> Thymine + 2-Deoxy-D-ribose 1-phosphate (R12956, EC 3.2.2.10). Catalysed by pyrimidine/purine-5'-nucleotide nucleosidase: ppnN.
- dTTP => dTMP. dTTP + H2O <=> dTMP + Diphosphate (R11323, EC 3.6.1.9). Catalysed by nucleoside triphosphate diphosphatase: mazG (K5R88_13405).
- UTP => UMP. UTP + H2O <=> UMP + Diphosphate (R00662, EC 3.6.1.9). Catalysed by nucleoside triphosphate diphosphatase: mazG.
- CTP => CMP. CTP + H2O <=> CMP + Diphosphate (R00515, EC 3.6.1.9). Catalysed by nucleoside triphosphate diphosphatase: mazG.
- CMP => Cytosine. CMP + H2O <=> Cytosine + D-Ribose 5-phosphate (R00510, EC 3.2.2.10). Catalysed by pyrimidine/purine-5'-nucleotide nucleosidase: ppnN.
- CMP => Cytidine. CMP + H2O <=> Cytidine + Orthophosphate (R00511, EC 3.1.3.5). Catalysed by 5'/3'-nucleotidase: surE.
- CMP <=> CDP. ATP + CMP <=> ADP + CDP (R00512, EC 2.7.4.25). Catalysed by CMP/dCMP kinase: cmk (K5R88_29785).
- dCDP <=> dCTP. ATP + dCDP <=> ADP + dCTP (R02326, EC 2.7.4.6). Catalysed by nucleoside-diphosphate kinase: ndk.
- dCMP => Deoxycytidine. dCMP + H2O <=> Deoxycytidine + Orthophosphate (R01664, EC 3.1.3.5). Catalysed by 5'/3'-nucleotidase: surE.
- dCMP <=> dCDP. ATP + dCMP <=> ADP + dCDP (R01665, EC 2.7.4.25). Catalysed by CMP/dCMP kinase: cmk.
- 2'-Deoxy-5-hydroxymethylcytidine-5'-diphosphate => 2'-Deoxy-5-hydroxymethylcytidine-5'-triphosphate. 2'-Deoxy-5-hydroxymethylcytidine-5'-diphosphate + ATP <=> 2'-Deoxy-5-hydroxymethylcytidine-5'-triphosphate + ADP (R00139, EC 2.7.4.6). Catalysed by nucleoside-diphosphate kinase: ndk.
- dCTP => dUTP. dCTP + H2O <=> dUTP + Ammonia (R02325, EC 3.5.4.13). Catalysed by dCTP deaminase: dcd (K5R88_27485).
- 3'-UMP => Uridine. 3'-UMP + H2O <=> Uridine + Orthophosphate (R01877, EC 3.1.3.6). Catalysed by 5'/3'-nucleotidase: surE.
- 3'-CMP => Cytidine. 3'-CMP + H2O <=> Cytidine + Orthophosphate (R02370, EC 3.1.3.6). Catalysed by 5'/3'-nucleotidase: surE.
